AGORA2 Escherichia coli H252: Histidine metabolism
Organism: Escherichia coli H252
16 reactions and 19 genes.

reaction | equation | compartment | EC | gene rule | PMID
ATPPRT: ATP phosphoribosyltransferase | ATP + 5-Phospho-alpha-D-ribose 1-diphosphate → Diphosphate + 1-(5-Phosphoribosyl)-ATP | cytosol | 2.4.2.17 | 656388.3.1559_1.peg | -
PRATPP: phosphoribosyl-ATP pyrophosphatase | H2O + 1-(5-Phosphoribosyl)-ATP → H+ + Diphosphate + 1-(5-Phosphoribosyl)-AMP | cytosol | 3.6.1.31 | 656388.3.1566_5_4.peg | -
PRAMPC: phosphoribosyl-AMP cyclohydrolase | H2O + 1-(5-Phosphoribosyl)-AMP → 1-(5-Phosphoribosyl)-5-[(5-phosphoribosylamino)methylideneamino]imidazole-4-carboxamide | cytosol | 3.5.4.19 | 656388.3.1566_5_4.peg | -
PRMICI: 1-(5-phosphoribosyl)-5-[(5-phosphoribosylamino)methylideneamino)imidazole-4-carboxamide isomerase | 1-(5-Phosphoribosyl)-5-[(5-phosphoribosylamino)methylideneamino]imidazole-4-carboxamide ⇌ 5-[(5-phospho-1-deoxyribulos-1-ylamino)methylideneamino]-1-(5-phosphoribosyl)imidazole-4-carboxamide | cytosol | 5.3.1.16 | 656388.3.1564_6.peg | -
IG3PS: Imidazole-glycerol-3-phosphate synthase | L-glutamine + 5-[(5-phospho-1-deoxyribulos-1-ylamino)methylideneamino]-1-(5-phosphoribosyl)imidazole-4-carboxamide → 5-Amino-1-(5-Phospho-D-ribosyl)imidazole-4-carboxamide + D-erythro-1-(Imidazol-4-yl)glycerol 3-phosphate + L-glutamate + H+ | cytosol | 2.4.2.- | 656388.3.1563_7.peg | -
IGPDH: imidazoleglycerol-phosphate dehydratase | D-erythro-1-(Imidazol-4-yl)glycerol 3-phosphate → H2O + 3-(Imidazol-4-yl)-2-oxopropyl phosphate | cytosol | 4.2.1.19 | 656388.3.1562_11_8.peg | -
HSTPTr: Histidinol-phosphate aminotransferase (EC 2.6.1.9) | 2-Oxoglutarate + L-Histidinol phosphate ⇌ L-glutamate + 3-(Imidazol-4-yl)-2-oxopropyl phosphate | cytosol | 2.6.1.9 | 656388.3.1561_9.peg | -
FGLU: formimidoylglutamase | N-Formimidoyl-L-glutamate + H2O + H+ → Formamide + L-glutamate | cytosol | 3.5.3.8 | ERKG_RS01300 | -
HISTP: histidinol-phosphatase | H2O + L-Histidinol phosphate → L-Histidinol + phosphate | cytosol | 3.1.3.15 | 656388.3.1562_11_8.peg | -
HISTD: histidinol dehydrogenase | H2O + L-Histidinol + 2 NAD+ → 3 H+ + L-histidine + 2 NADH | cytosol | 1.1.1.23 | 656388.3.1560_15.peg | -
HISDC: Histidine Decarboxylase | H+ + L-histidine → CO2 + Histamine | cytosol | 4.1.1.22, 4.1.1.28 | WP_001005584.1 or ERKG_RS03720 | -
HISTDOX: L-histidinol:NAD+ oxidoreductase | L-Histidinol + NAD+ ⇌ H+ + L-Histidinal + NADH | cytosol | - | (WP_001350692.1 or ERKG_RS17135) or (WP_001350692.1 or ERKG_RS17135) | -
HISTLOX: L-histidinal:NAD+ oxidoreductase | H2O + L-Histidinal + NAD+ → 2 H+ + L-histidine + NADH | cytosol | - | (WP_001350692.1 or ERKG_RS17135) or (ERKG_RS17135 or WP_001350692.1) | -
IMACTD: Imidazole Acetaldeyde Dehydrogenase | H2O + imidazole-4-acetaldehyde + NAD+ → 2 H+ + imidazol-4-ylacetate + NADH | cytosol | 1.2.1.3 | WP_000115979.1 or WP_000153502.1 or WP_001350830.1 or WP_000997839.1 or WP_001075686.1 | -
INHINDH: iad[c] amidohydrolase | H2O + Indole-3-acetamide → indole-3-acetate + Ammonium | cytosol | 3.5.1.4 | ERKG_RS19960 | -
NFASPAH: N-Formyl-L-aspartate amidohydrolase | H2O + N-Formyl-L-aspartate ⇌ L-aspartate + Formate | cytosol | - | ERKG_RS18445 | -

Genes: 656388.3.1559_1.peg, ERKG_RS01300, WP_001005584.1, ERKG_RS03720, 656388.3.1560_15.peg, WP_001350692.1, ERKG_RS17135, 656388.3.1562_11_8.peg, 656388.3.1561_9.peg, 656388.3.1563_7.peg, WP_000115979.1, WP_000153502.1, WP_001350830.1, WP_000997839.1, WP_001075686.1, ERKG_RS19960, ERKG_RS18445, 656388.3.1566_5_4.peg, 656388.3.1564_6.peg